Cardiolipin Biosynthesis CL(22:5(4Z,7Z,10Z,13Z,16Z)/18:0/22:5(4Z,7Z,10Z,13Z,16Z)/18:2(9Z,12Z)) (SMP0029872, PW030749)

Organism: Homo sapiens
Category: Metabolic

Reactions:
1. NADH + Dihydroxyacetone phosphate + Hydrogen Ion => NAD + Glycerol 3-phosphate; catalyst: Glycerol-3-phosphate dehydrogenase [NAD(+)], cytoplasmic (GPD1)
2. Osbondoyl-CoA + Glycerol 3-phosphate => Coenzyme A + LPA(22:5(4Z,7Z,10Z,13Z,16Z)/0:0); catalyst: Glycerol-3-phosphate acyltransferase 1, mitochondrial (GPAM)
3. Stearoyl-CoA + LPA(22:5(4Z,7Z,10Z,13Z,16Z)/0:0) => Coenzyme A + PA(22:5(4Z,7Z,10Z,13Z,16Z)/18:0); catalyst: 1-acyl-sn-glycerol-3-phosphate acyltransferase epsilon (AGPAT5)
4. Cytidine triphosphate + PA(22:5(4Z,7Z,10Z,13Z,16Z)/18:0) => CDP-DG(22:5(4Z,7Z,10Z,13Z,16Z)/18:0) + Pyrophosphate; catalyst: Phosphatidate cytidylyltransferase 2 (CDS2); EC 2.7.7.41
5. CDP-DG(22:5(4Z,7Z,10Z,13Z,16Z)/18:0) + Glycerol 3-phosphate => Cytidine monophosphate + PGP(22:5(4Z,7Z,10Z,13Z,16Z)/18:0); catalyst: CDP-diacylglycerol--glycerol-3-phosphate 3-phosphatidyltransferase, mitochondrial (PGS1); EC 2.7.8.5
6. PGP(22:5(4Z,7Z,10Z,13Z,16Z)/18:0) + Water => PG(22:5(4Z,7Z,10Z,13Z,16Z)/18:0) + Phosphate; catalyst: Phosphatidylglycerophosphatase and protein-tyrosine phosphatase 1 (PTPMT1)
7. CDP-DG(22:5(4Z,7Z,10Z,13Z,16Z)/18:2(9Z,12Z)) + PG(22:5(4Z,7Z,10Z,13Z,16Z)/18:0) => Cytidine monophosphate + CL(22:5(4Z,7Z,10Z,13Z,16Z)/18:0/22:5(4Z,7Z,10Z,13Z,16Z)/18:2(9Z,12Z)); catalyst: Cardiolipin synthase (CRLS1)

Linked pathways:
Glycolysis via Dihydroxyacetone phosphate

Proteins:
Phosphatidate cytidylyltransferase 2 (CDS2, O95674); Cardiolipin synthase (CRLS1, Q9UJA2); CDP-diacylglycerol--glycerol-3-phosphate 3-phosphatidyltransferase, mitochondrial (PGS1, Q32NB8); Glycerol-3-phosphate acyltransferase 1, mitochondrial (GPAM, Q9HCL2); Glycerol-3-phosphate dehydrogenase [NAD(+)], cytoplasmic (GPD1, P21695); Phosphatidylglycerophosphatase and protein-tyrosine phosphatase 1 (PTPMT1, Q8WUK0); 1-acyl-sn-glycerol-3-phosphate acyltransferase epsilon (AGPAT5, Q9NUQ2)

Metabolites:
CDP-DG(22:5(4Z,7Z,10Z,13Z,16Z)/18:0); CDP-DG(22:5(4Z,7Z,10Z,13Z,16Z)/18:2(9Z,12Z)); CL(22:5(4Z,7Z,10Z,13Z,16Z)/18:0/22:5(4Z,7Z,10Z,13Z,16Z)/18:2(9Z,12Z)); Coenzyme A; Cytidine monophosphate; Cytidine triphosphate; Dihydroxyacetone phosphate; Glycerol 3-phosphate; Hydrogen Ion; LPA(22:5(4Z,7Z,10Z,13Z,16Z)/0:0); NAD; NADH; Osbondoyl-CoA; PA(22:5(4Z,7Z,10Z,13Z,16Z)/18:0); PG(22:5(4Z,7Z,10Z,13Z,16Z)/18:0); PGP(22:5(4Z,7Z,10Z,13Z,16Z)/18:0); Phosphate; Pyrophosphate; Stearoyl-CoA; Water

Description:
Cardiolipin (CL) is an important component of the inner mitochondrial membrane where it constitutes about 20% of the total lipid composition. It is essential for the optimal function of numerous enzymes that are involved in mitochondrial energy metabolism. (Wikipedia) Cardiolipin biosynthesis occurs mainly in the mitochondria, but there also exists an alternative synthesis route for CDP-diacylglycerol that takes place in the endoplasmic reticulum. This second route may supplement this pathway. All membrane-localized enzymes are coloured dark green in the image. First, dihydroxyacetone phosphate (or glycerone phosphate) from glycolysis is used by the cytosolic enzyme glycerol-3-phosphate dehydrogenase [NAD(+)] to synthesize sn-glycerol 3-phosphate. Second, the mitochondrial outer membrane enzyme glycerol-3-phosphate acyltransferase esterifies an acyl-group to the sn-1 position of sn-glycerol 3-phosphate to form 1-acyl-sn-glycerol 3-phosphate (lysophosphatidic acid or LPA). Third, the enzyme 1-acyl-sn-glycerol-3-phosphate acyltransferase converts LPA into phosphatidic acid (PA or 1,2-diacyl-sn-glycerol 3-phosphate) by esterifying an acyl-group to the sn-2 position of the glycerol backbone. PA is then transferred to the inner mitochondrial membrane to continue cardiolipin synthesis. Fourth, magnesium-dependent phosphatidate cytidylyltransferase catalyzes the conversion of PA into CDP-diacylglycerol. Fifth, CDP-diacylglycerol--glycerol-3-phosphate 3-phosphatidyltransferase synthesizes phosphatidylglycerophosphate (PGP). Sixth, phosphatidylglycerophosphatase and protein-tyrosine phosphatase dephosphorylates PGP to form phosphatidylglycerol (PG). Last, cardiolipin synthase catalyzes the synthesis of cardiolipin by transferring a phosphatidyl group from a second CDP-diacylglycerol to PG. It requires a divalent metal cation cofactor.

References:
PMID 16678169, PMID 21173190, PMID 22409430, PMID 18238778, PMID 16460752, PMID 24549054, PMID 7772607, PMID 14702039, PMID 17974005